AGORA2 Helicobacter pylori Hp P 8: Vitamin B12 metabolism
Organism: Helicobacter pylori Hp P 8
10 reactions and 1 gene.
Reactions are grouped by the subsystem they have in other AGORA2 strains.

1. Cobinamide adenyltransferase, EC 2.5.1.17
   ATP + Cobinamide + H+ <=> Adenosyl cobinamide + triphosphate(5-)  (cytoplasm)

2. Adenosyl cobinamide kinase, EC 2.7.1.156
   Adenosyl cobinamide + ATP => Adenosyl cobinamide phosphate + ADP + H+  (cytoplasm)

3. Adenosyl cobinamide phosphate guanyltransferase, EC 2.7.1.156
   Adenosyl cobinamide phosphate + GTP + H+ => Adenosine-GDP-cobinamide + Diphosphate  (cytoplasm)

4. Adenosylcobalamin 5-phosphate synthase, EC 3.1.3.73
   Adenosine-GDP-cobinamide + N1-(alpha-D-ribosyl)-5,6-dimethylbenzimidazole => Adenosylcobalamin + GMP + H+  (cytoplasm)

5. Oxygen Independent coproporphyrinogen-III oxidase, EC 1.3.99.22
   2 S-Adenosyl-L-methionine + Coproporphyrinogen III => 2 CO2 + 2 5-Deoxyadenosine + 2 L-methionine + Protoporphyrinogen IX  (cytoplasm)
   Genes: AYS68_RS03905

6. protoporphyrinogen oxidase (anaerobic), EC 1.3.3.4
   3 Fumarate + Protoporphyrinogen IX => Protoporphyrin + 3 Succinate  (cytoplasm)

7. alpha-ribazole 5-phosphate phosphatase, EC 3.1.3.-
   N1-(5-Phospho-alpha-D-ribosyl)-5,6-dimethylbenzimidazole + H2O => phosphate + N1-(alpha-D-ribosyl)-5,6-dimethylbenzimidazole  (cytoplasm)

8. uroporphyrinogen methyltransferase, EC 2.1.1.107
   2 S-Adenosyl-L-methionine + Uroporphyrinogen III => 2 S-Adenosyl-L-homocysteine + dihydrosirohydrochlorin + H+  (cytoplasm)

9. sirohydrochlorin dehydrogenase (NAD), EC 1.3.1.76, 2.1.1.107
   dihydrosirohydrochlorin + NAD+ => H+ + NADH + sirohydrochlorin  (cytoplasm)

10. sirohydrochlorin ferrochelatase, EC 2.1.1.107, 1.3.1.76, 4.99.1.4
   Fe2+ + sirohydrochlorin => 3 H+ + Siroheme  (cytoplasm)